Transport in Lactobacillus johnsonii
Subsystem of Lactobacillus johnsonii strain UBA1156 (Tjmoutinho/Lactobacillus), a genome-scale metabolic model of Lactobacillus johnsonii. It holds 93 reactions and 71 genes.
The model file names no subsystems; reactions are grouped by the subsystem or pathway that their identifiers have in BiGG, VMH, KEGG or MetaCyc, so a group may be only a fragment of its pathway.

reaction | equation | compartment | EC | gene rule | PMID
hydrogenase (ubiquinone-8: 2 protons) | 2 H+ [cytosol] + H2 [cytosol] + Ubiquinone-8 [cytosol] → 2 H+ [extracellular] + Ubiquinol-8 [cytosol] | several | 1.18.99.1 | 33959_._342_._peg_._1113 | -
L-methionine R-oxide transport via ABC system | H2O [cytosol] + ATP [cytosol] + L-methionine R-oxide [extracellular] → ADP [cytosol] + Phosphate [cytosol] + H+ [cytosol] + L-methionine R-oxide [cytosol] | several | - | 33959_._342_._peg_._1193 and 33959_._342_._peg_._1195 | -
Lead (Pb+2) ABC transporter | H2O [cytosol] + ATP [cytosol] + Pb [cytosol] → ADP [cytosol] + Phosphate [cytosol] + H+ [cytosol] + Pb [extracellular] | several | - | 33959_._342_._peg_._1141 or 33959_._342_._peg_._1651 | -
glycine transport in/out via proton symport | Glycine [extracellular] + H+ [extracellular] ⇌ Glycine [cytosol] + H+ [cytosol] | several | 2.A.3.1.- | 33959_._342_._peg_._42 or 33959_._342_._peg_._690 | -
oligopeptide-transporting ATPase | H2O [cytosol] + ATP [cytosol] + L-alanylglycine [extracellular] → ADP [cytosol] + Phosphate [cytosol] + H+ [cytosol] + L-alanylglycine [cytosol] | several | 3.6.3.23, 3.A.1.5.- | (33959_._342_._peg_._121 or 33959_._342_._peg_._1263) or (33959_._342_._peg_._118 or 33959_._342_._peg_._1261) or (33959_._342_._peg_._119 or 33959_._342_._peg_._120 or 33959_._342_._peg_._1264) or (33959_._342_._peg_._115 or 33959_._342_._peg_._116 or 33959_._342_._peg_._1259 or 33959_._342_._peg_._1260 or 33959_._342_._peg_._1315 or 33959_._342_._peg_._1474) | -
Dipeptide transport via ABC system (ala-thr) | H2O [cytosol] + ATP [cytosol] + ala-L-Thr-L [extracellular] → ADP [cytosol] + Phosphate [cytosol] + H+ [cytosol] + ala-L-Thr-L [cytosol] | several | 3.A.1.5.- | (33959_._342_._peg_._121 or 33959_._342_._peg_._1263) or (33959_._342_._peg_._118 or 33959_._342_._peg_._1261) or (33959_._342_._peg_._119 or 33959_._342_._peg_._120 or 33959_._342_._peg_._1264) or (33959_._342_._peg_._115 or 33959_._342_._peg_._116 or 33959_._342_._peg_._1259 or 33959_._342_._peg_._1260 or 33959_._342_._peg_._1315 or 33959_._342_._peg_._1474) | -
Dipeptide transport via ABC system (ala-glu) | H2O [cytosol] + ATP [cytosol] + ala-L-glu-L [extracellular] → ADP [cytosol] + Phosphate [cytosol] + H+ [cytosol] + ala-L-glu-L [cytosol] | several | 3.A.1.5.- | (33959_._342_._peg_._121 or 33959_._342_._peg_._1263) or (33959_._342_._peg_._118 or 33959_._342_._peg_._1261) or (33959_._342_._peg_._119 or 33959_._342_._peg_._120 or 33959_._342_._peg_._1264) or (33959_._342_._peg_._115 or 33959_._342_._peg_._116 or 33959_._342_._peg_._1259 or 33959_._342_._peg_._1260 or 33959_._342_._peg_._1315 or 33959_._342_._peg_._1474) | -
salicin transport via PEP:Pyr PTS | Phosphoenolpyruvate [cytosol] + Salicin [extracellular] ⇌ Pyruvate [cytosol] + Salicin-6P [cytosol] | several | - | (33959_._342_._peg_._1557 or 33959_._342_._peg_._708) and (33959_._342_._peg_._1557 or 33959_._342_._peg_._708) and (33959_._342_._peg_._1557 or 33959_._342_._peg_._708) and 33959_._342_._peg_._194 | -
D-glucosamine transport via PEP:Pyr PTS | Phosphoenolpyruvate [cytosol] + GLUM [extracellular] ⇌ Pyruvate [cytosol] + D-Glucosamine phosphate [cytosol] | several | - | 33959_._342_._peg_._194 | -
D-fructose transport via PEP:Pyr PTS | Phosphoenolpyruvate [cytosol] + D-Fructose [extracellular] ⇌ Pyruvate [cytosol] + D-fructose-1-phosphate [cytosol] | several | - | 33959_._342_._peg_._1528 and 33959_._342_._peg_._1528 and 33959_._342_._peg_._1528 and 33959_._342_._peg_._194 | -
mannitol transport via PEP:Pyr PTS | Phosphoenolpyruvate [cytosol] + D-Mannitol [extracellular] ⇌ Pyruvate [cytosol] + D-mannitol-1-phosphate [cytosol] | several | - | 33959_._342_._peg_._194 | -
maltose transport via PEP:Pyr PTS | Phosphoenolpyruvate [cytosol] + Maltose [extracellular] ⇌ Pyruvate [cytosol] + maltose-6-phosphate [cytosol] | several | - | 33959_._342_._peg_._194 | -
sucrose transport via PEP:Pyr PTS | Phosphoenolpyruvate [cytosol] + Sucrose [extracellular] ⇌ Pyruvate [cytosol] + 6-Phosphosucrose [cytosol] | several | - | 33959_._342_._peg_._1582 and 33959_._342_._peg_._1582 and 33959_._342_._peg_._194 | -
Galactitol transport via PEP:Pyr PTS | Phosphoenolpyruvate [cytosol] + Dulcose [extracellular] ⇌ Pyruvate [cytosol] + Galactitol 1-phosphate [cytosol] | several | - | (33959_._342_._peg_._1108 or 33959_._342_._peg_._278) and 33959_._342_._peg_._194 and 33959_._342_._peg_._277 and 33959_._342_._peg_._279 | -
N-Acetyl-D-glucosamine transport via PEP:Pyr PTS | Phosphoenolpyruvate [cytosol] + N-Acetyl-D-glucosamine [extracellular] ⇌ Pyruvate [cytosol] + N-Acetyl-D-glucosamine 6-phosphate [cytosol] | several | - | 33959_._342_._peg_._194 | -
arbutin transport via PEP:Pyr PTS | Phosphoenolpyruvate [cytosol] + Ursin [extracellular] ⇌ Pyruvate [cytosol] + Arbutin-6P [cytosol] | several | - | (33959_._342_._peg_._1557 or 33959_._342_._peg_._708) and (33959_._342_._peg_._1557 or 33959_._342_._peg_._708) and (33959_._342_._peg_._1557 or 33959_._342_._peg_._708) and 33959_._342_._peg_._194 | -
Lactose transport via PEP:Pyr PTS | Phosphoenolpyruvate [cytosol] + LACT [extracellular] ⇌ Pyruvate [cytosol] + Lactose-6-phosphate [cytosol] | several | - | 33959_._342_._peg_._492 or 33959_._342_._peg_._491 or 33959_._342_._peg_._492 | -
D-sorbitol transport via PEP:Pyr PTS | Phosphoenolpyruvate [cytosol] + Sorbitol [extracellular] ⇌ Pyruvate [cytosol] + Sorbitol 6-phosphate [cytosol] | several | - | 33959_._342_._peg_._194 | -
D-mannose transport via PEP:Pyr PTS | Phosphoenolpyruvate [cytosol] + D-Mannose [extracellular] ⇌ Pyruvate [cytosol] + D-mannose-6-phosphate [cytosol] | several | - | (33959_._342_._peg_._1596 or 33959_._342_._peg_._455 or 33959_._342_._peg_._459) or (33959_._342_._peg_._1597 and 33959_._342_._peg_._1598 and 33959_._342_._peg_._1598 and 33959_._342_._peg_._194) | -
D-glucose transport via PEP:Pyr PTS | D-Glucose [extracellular] + Phosphoenolpyruvate [cytosol] ⇌ Pyruvate [cytosol] + D-glucose-6-phosphate [cytosol] | several | - | 33959_._342_._peg_._194 | -
trehalose transport via PEP:Pyr PTS | Phosphoenolpyruvate [cytosol] + TRHL [extracellular] ⇌ Pyruvate [cytosol] + Trehalose 6-phosphate [cytosol] | several | - | 33959_._342_._peg_._194 and 33959_._342_._peg_._816 and 33959_._342_._peg_._816 | -
cellobiose transport via PEP:Pyr PTS | Phosphoenolpyruvate [cytosol] + CELB [extracellular] ⇌ Pyruvate [cytosol] + cellobiose 6-phoshate [cytosol] | several | - | ((33959_._342_._peg_._129 or 33959_._342_._peg_._1342 or 33959_._342_._peg_._137 or 33959_._342_._peg_._1452 or 33959_._342_._peg_._1569) and (33959_._342_._peg_._134 or 33959_._342_._peg_._1451)) or (33959_._342_._peg_._136 or 33959_._342_._peg_._1453) | -
Cadmium-translocating P-type ATPase | H2O [cytosol] + ATP [cytosol] + Cd2+ [cytosol] → ADP [cytosol] + Phosphate [cytosol] + H+ [cytosol] + Cd2+ [extracellular] | several | 3.6.3.3, 3.6.3.46, 3.A.3.-.- | 33959_._342_._peg_._1141 or 33959_._342_._peg_._1651 | -
ATP phosphohydrolase (glycerol-3-phosphate-importing) | H2O [cytosol] + ATP [cytosol] + Glycerol-3-phosphate [extracellular] → ADP [cytosol] + Phosphate [cytosol] + H+ [cytosol] + Glycerol-3-phosphate [cytosol] | several | 3.6.3.20, 7.6.2.j | 33959_._342_._peg_._1394 | -
H2Ot5 | H2O [cytosol] → H2O [extracellular] | several | - | - | -
oligopeptide-transporting ATPase | H2O [cytosol] + ATP [cytosol] + Cys-Gly [extracellular] → ADP [cytosol] + Phosphate [cytosol] + H+ [cytosol] + Cys-Gly [cytosol] | several | 3.6.3.23, 3.A.1.5.- | (33959_._342_._peg_._121 or 33959_._342_._peg_._1263) or (33959_._342_._peg_._118 or 33959_._342_._peg_._1261) or (33959_._342_._peg_._119 or 33959_._342_._peg_._120 or 33959_._342_._peg_._1264) or (33959_._342_._peg_._115 or 33959_._342_._peg_._116 or 33959_._342_._peg_._1259 or 33959_._342_._peg_._1260 or 33959_._342_._peg_._1315 or 33959_._342_._peg_._1474) | -
arginine/ornithine antiporter | L-Arginine [extracellular] + Ornithine [cytosol] ⇌ L-Arginine [cytosol] + Ornithine [extracellular] | several | - | 33959_._342_._peg_._1358 | -
oligopeptide-transporting ATPase | H2O [cytosol] + ATP [cytosol] + Gly-Met [extracellular] → ADP [cytosol] + Phosphate [cytosol] + H+ [cytosol] + Gly-Met [cytosol] | several | 3.6.3.23, 3.A.1.5.- | (33959_._342_._peg_._121 or 33959_._342_._peg_._1263) or (33959_._342_._peg_._118 or 33959_._342_._peg_._1261) or (33959_._342_._peg_._119 or 33959_._342_._peg_._120 or 33959_._342_._peg_._1264) or (33959_._342_._peg_._115 or 33959_._342_._peg_._116 or 33959_._342_._peg_._1259 or 33959_._342_._peg_._1260 or 33959_._342_._peg_._1315 or 33959_._342_._peg_._1474) | -
phosphate-transporting ATPase | H2O [cytosol] + ATP [cytosol] + Phosphate [extracellular] ⇌ ADP [cytosol] + 2 Phosphate [cytosol] + H+ [cytosol] | several | 3.6.3.27, 3.A.1.7.-, 7.3.2.1 | (33959_._342_._peg_._1360 or 33959_._342_._peg_._1361) and 33959_._342_._peg_._1362 and 33959_._342_._peg_._1363 and 33959_._342_._peg_._1364 | -
nonpolar-amino-acid-transporting ATPase | H2O [cytosol] + ATP [cytosol] + L-Methionine [extracellular] → ADP [cytosol] + Phosphate [cytosol] + L-Methionine [cytosol] + H+ [cytosol] | several | 3.6.3.22 | 33959_._342_._peg_._1193 and 33959_._342_._peg_._1195 | -
cytochrome oxidase bo3 (ubiquinol-8: 2.5 protons) | 0.5 O2 [cytosol] + 2.5 H+ [cytosol] + Ubiquinol-8 [cytosol] → H2O [cytosol] + 2.5 H+ [extracellular] + Ubiquinone-8 [cytosol] | several | - | 33959_._342_._peg_._1113 and 33959_._342_._peg_._1114 | -
zinc transport via ABC system | H2O [cytosol] + ATP [cytosol] + Zn2+ [extracellular] → ADP [cytosol] + Phosphate [cytosol] + Zn2+ [cytosol] + H+ [cytosol] | several | 3.A.1.15.-, 7.2.2.s | 33959_._342_._peg_._1522 | -
oligopeptide-transporting ATPase | H2O [cytosol] + ATP [cytosol] + ala-L-asp-L [extracellular] → ADP [cytosol] + Phosphate [cytosol] + H+ [cytosol] + ala-L-asp-L [cytosol] | several | 3.6.3.23, 3.A.1.5.- | (33959_._342_._peg_._121 or 33959_._342_._peg_._1263) or (33959_._342_._peg_._118 or 33959_._342_._peg_._1261) or (33959_._342_._peg_._119 or 33959_._342_._peg_._120 or 33959_._342_._peg_._1264) or (33959_._342_._peg_._115 or 33959_._342_._peg_._116 or 33959_._342_._peg_._1259 or 33959_._342_._peg_._1260 or 33959_._342_._peg_._1315 or 33959_._342_._peg_._1474) | -
Gly-Phe ABC transporters | H2O [cytosol] + ATP [cytosol] + Gly-Phe [extracellular] → ADP [cytosol] + Phosphate [cytosol] + H+ [cytosol] + Gly-Phe [cytosol] | several | 3.A.1.5.- | (33959_._342_._peg_._121 or 33959_._342_._peg_._1263) or (33959_._342_._peg_._118 or 33959_._342_._peg_._1261) or (33959_._342_._peg_._119 or 33959_._342_._peg_._120 or 33959_._342_._peg_._1264) or (33959_._342_._peg_._115 or 33959_._342_._peg_._116 or 33959_._342_._peg_._1259 or 33959_._342_._peg_._1260 or 33959_._342_._peg_._1315 or 33959_._342_._peg_._1474) | -
D-serine transport via proton symport | H+ [extracellular] + D-Serine [extracellular] ⇌ H+ [cytosol] + D-Serine [cytosol] | several | 2.A.3.1.- | 33959_._342_._peg_._42 or 33959_._342_._peg_._690 | -
4-aminobutyrate/glutamate antiport | L-Glutamate [extracellular] + GABA [cytosol] ⇌ L-Glutamate [cytosol] + GABA [extracellular] | several | - | 33959_._342_._peg_._319 | -
SERt2 | L-Serine [extracellular] + H+ [extracellular] ⇌ L-Serine [cytosol] + H+ [cytosol] | several | 2.A.42.-.- | 33959_._342_._peg_._42 or 33959_._342_._peg_._690 | -
D-methionine transport via ABC system | H2O [cytosol] + ATP [cytosol] + D-Methionine [extracellular] → ADP [cytosol] + Phosphate [cytosol] + H+ [cytosol] + D-Methionine [cytosol] | several | 7.4.2.j | 33959_._342_._peg_._1193 and 33959_._342_._peg_._1195 | -
Butyro-betaine ABC transport | H2O [cytosol] + ATP [cytosol] + Butyro-betaine [extracellular] → ADP [cytosol] + Phosphate [cytosol] + H+ [cytosol] + Butyro-betaine [cytosol] | several | - | 33959_._342_._peg_._1333 and 33959_._342_._peg_._1333 and 33959_._342_._peg_._1334 | -
Gly-Cys ABC transporters | H2O [cytosol] + ATP [cytosol] + Gly-Cys [extracellular] → ADP [cytosol] + Phosphate [cytosol] + H+ [cytosol] + Gly-Cys [cytosol] | several | 3.A.1.5.- | (33959_._342_._peg_._121 or 33959_._342_._peg_._1263) or (33959_._342_._peg_._118 or 33959_._342_._peg_._1261) or (33959_._342_._peg_._119 or 33959_._342_._peg_._120 or 33959_._342_._peg_._1264) or (33959_._342_._peg_._115 or 33959_._342_._peg_._116 or 33959_._342_._peg_._1259 or 33959_._342_._peg_._1260 or 33959_._342_._peg_._1315 or 33959_._342_._peg_._1474) | -
Xanthine ion-coupled transport | H+ [extracellular] + XAN [extracellular] ⇌ H+ [cytosol] + XAN [cytosol] | several | 2.A.40.-.- | 33959_._342_._peg_._169 | -
oligopeptide-transporting ATPase | H2O [cytosol] + ATP [cytosol] + Gly-Gln [extracellular] → ADP [cytosol] + Phosphate [cytosol] + H+ [cytosol] + Gly-Gln [cytosol] | several | 3.6.3.23, 3.A.1.5.- | (33959_._342_._peg_._121 or 33959_._342_._peg_._1263) or (33959_._342_._peg_._118 or 33959_._342_._peg_._1261) or (33959_._342_._peg_._119 or 33959_._342_._peg_._120 or 33959_._342_._peg_._1264) or (33959_._342_._peg_._115 or 33959_._342_._peg_._116 or 33959_._342_._peg_._1259 or 33959_._342_._peg_._1260 or 33959_._342_._peg_._1315 or 33959_._342_._peg_._1474) | -
riboflavin transport in via proton symport | H+ [extracellular] + Riboflavin [extracellular] ⇌ H+ [cytosol] + Riboflavin [cytosol] | several | - | 33959_._342_._peg_._1439 | -
D-alanine transport via proton symport | H+ [extracellular] + D-Alanine [extracellular] ⇌ H+ [cytosol] + D-Alanine [cytosol] | several | 2.A.3.1.- | (33959_._342_._peg_._42 or 33959_._342_._peg_._690) or (33959_._342_._peg_._42 or 33959_._342_._peg_._690) | -
Glycine betaine transport via ABC system | H2O [cytosol] + ATP [cytosol] + BET [extracellular] → ADP [cytosol] + Phosphate [cytosol] + H+ [cytosol] + BET [cytosol] | several | 3.A.1.12.- | (33959_._342_._peg_._1333 and 33959_._342_._peg_._1333 and 33959_._342_._peg_._1334) or 33959_._342_._peg_._1334 | -
Gly-Try ABC transporters | H2O [cytosol] + ATP [cytosol] + Gly-Tyr [extracellular] → ADP [cytosol] + Phosphate [cytosol] + H+ [cytosol] + Gly-Tyr [cytosol] | several | 3.A.1.5.- | (33959_._342_._peg_._121 or 33959_._342_._peg_._1263) or (33959_._342_._peg_._118 or 33959_._342_._peg_._1261) or (33959_._342_._peg_._119 or 33959_._342_._peg_._120 or 33959_._342_._peg_._1264) or (33959_._342_._peg_._115 or 33959_._342_._peg_._116 or 33959_._342_._peg_._1259 or 33959_._342_._peg_._1260 or 33959_._342_._peg_._1315 or 33959_._342_._peg_._1474) | -
ATP phosphohydrolase (ferric-ion-transporting) | H2O [cytosol] + ATP [cytosol] + fe3 [extracellular] → ADP [cytosol] + Phosphate [cytosol] + H+ [cytosol] + fe3 [cytosol] | several | 3.6.3.30, 7.2.2.e | - | -
Proton sodium antiport | H+ [cytosol] + Na+ [extracellular] ⇌ H+ [extracellular] + Na+ [cytosol] | several | - | 33959_._342_._peg_._1097 or 33959_._342_._peg_._1097 | -
manganese transport in via proton symport | Mn2+ [extracellular] + H+ [extracellular] → Mn2+ [cytosol] + H+ [cytosol] | several | 2.A.55.-.- | 33959_._342_._peg_._573 | -
cobalt transport in/out via permease (no H+) | Co2+ [cytosol] ⇌ Co2+ [extracellular] | several | - | 33959_._342_._peg_._368 | -
arsenobetaine transport in via ABC system | H2O [cytosol] + ATP [cytosol] + ARSENOBETAINE [extracellular] → ADP [cytosol] + Phosphate [cytosol] + H+ [cytosol] + ARSENOBETAINE [cytosol] | several | - | 33959_._342_._peg_._1333 and 33959_._342_._peg_._1333 and 33959_._342_._peg_._1334 | -
L-methionine S-oxide transport via ABC system | H2O [cytosol] + ATP [cytosol] + L-Methionine S-oxide [extracellular] → ADP [cytosol] + Phosphate [cytosol] + H+ [cytosol] + L-Methionine S-oxide [cytosol] | several | - | 33959_._342_._peg_._1193 and 33959_._342_._peg_._1195 | -
Mercury (Hg+2) ABC transporter | H2O [cytosol] + ATP [cytosol] + Hg2+ [cytosol] → ADP [cytosol] + Phosphate [cytosol] + H+ [cytosol] + Hg2+ [extracellular] | several | - | 33959_._342_._peg_._1141 or 33959_._342_._peg_._1651 | -
oligopeptide-transporting ATPase | H2O [cytosol] + ATP [cytosol] + Ala-Leu [extracellular] → ADP [cytosol] + Phosphate [cytosol] + H+ [cytosol] + Ala-Leu [cytosol] | several | 3.6.3.23, 3.A.1.5.- | (33959_._342_._peg_._121 or 33959_._342_._peg_._1263) or (33959_._342_._peg_._118 or 33959_._342_._peg_._1261) or (33959_._342_._peg_._119 or 33959_._342_._peg_._120 or 33959_._342_._peg_._1264) or (33959_._342_._peg_._115 or 33959_._342_._peg_._116 or 33959_._342_._peg_._1259 or 33959_._342_._peg_._1260 or 33959_._342_._peg_._1315 or 33959_._342_._peg_._1474) | -
oligopeptide-transporting ATPase | H2O [cytosol] + ATP [cytosol] + gly-asp-L [extracellular] → ADP [cytosol] + Phosphate [cytosol] + H+ [cytosol] + gly-asp-L [cytosol] | several | 3.6.3.23 | (33959_._342_._peg_._121 or 33959_._342_._peg_._1263) or (33959_._342_._peg_._118 or 33959_._342_._peg_._1261) or (33959_._342_._peg_._119 or 33959_._342_._peg_._120 or 33959_._342_._peg_._1264) or (33959_._342_._peg_._115 or 33959_._342_._peg_._116 or 33959_._342_._peg_._1259 or 33959_._342_._peg_._1260 or 33959_._342_._peg_._1315 or 33959_._342_._peg_._1474) | -
cytochrome oxidase bd (menaquinol-8: 2 protons) | 0.5 O2 [cytosol] + 2 H+ [cytosol] + Menaquinol 8 [cytosol] → H2O [cytosol] + 2 H+ [extracellular] + Menaquinone 8 [cytosol] | several | - | 33959_._342_._peg_._1113 or 33959_._342_._peg_._1114 | -
monosaccharide-transporting ATPase | H2O [cytosol] + ATP [cytosol] + D-Ribose [extracellular] → ADP [cytosol] + Phosphate [cytosol] + H+ [cytosol] + D-Ribose [cytosol] | several | 3.6.3.17 | 33959_._342_._peg_._752 | -
Hypoxanthine ion-coupled transport | H+ [extracellular] + HYXN [extracellular] ⇌ H+ [cytosol] + HYXN [cytosol] | several | - | 33959_._342_._peg_._1130 or 33959_._342_._peg_._1132 or 33959_._342_._peg_._1133 or 33959_._342_._peg_._347 | -
Crotono-betaine ABC transport | H2O [cytosol] + ATP [cytosol] + crotonobetaine [extracellular] → ADP [cytosol] + Phosphate [cytosol] + H+ [cytosol] + crotonobetaine [cytosol] | several | - | 33959_._342_._peg_._1333 and 33959_._342_._peg_._1333 and 33959_._342_._peg_._1334 | -
Dipeptide transport via ABC system (gly-pro-L) | H2O [cytosol] + ATP [cytosol] + gly-pro-L [extracellular] → ADP [cytosol] + Phosphate [cytosol] + H+ [cytosol] + gly-pro-L [cytosol] | several | 3.A.1.5.- | (33959_._342_._peg_._121 or 33959_._342_._peg_._1263) or (33959_._342_._peg_._118 or 33959_._342_._peg_._1261) or (33959_._342_._peg_._119 or 33959_._342_._peg_._120 or 33959_._342_._peg_._1264) or (33959_._342_._peg_._115 or 33959_._342_._peg_._116 or 33959_._342_._peg_._1259 or 33959_._342_._peg_._1260 or 33959_._342_._peg_._1315 or 33959_._342_._peg_._1474) | -
Gly-Leu ABC transporters | H2O [cytosol] + ATP [cytosol] + Gly-Leu [extracellular] → ADP [cytosol] + Phosphate [cytosol] + H+ [cytosol] + Gly-Leu [cytosol] | several | 3.A.1.5.- | (33959_._342_._peg_._121 or 33959_._342_._peg_._1263) or (33959_._342_._peg_._118 or 33959_._342_._peg_._1261) or (33959_._342_._peg_._119 or 33959_._342_._peg_._120 or 33959_._342_._peg_._1264) or (33959_._342_._peg_._115 or 33959_._342_._peg_._116 or 33959_._342_._peg_._1259 or 33959_._342_._peg_._1260 or 33959_._342_._peg_._1315 or 33959_._342_._peg_._1474) | -
O2 transport via diffusion | O2 [extracellular] ⇌ O2 [cytosol] | several | - | - | -
Dipeptide transport via ABC system (gly-glu) | H2O [cytosol] + ATP [cytosol] + gly-glu-L [extracellular] → ADP [cytosol] + Phosphate [cytosol] + H+ [cytosol] + gly-glu-L [cytosol] | several | - | (33959_._342_._peg_._121 or 33959_._342_._peg_._1263) or (33959_._342_._peg_._118 or 33959_._342_._peg_._1261) or (33959_._342_._peg_._119 or 33959_._342_._peg_._120 or 33959_._342_._peg_._1264) or (33959_._342_._peg_._115 or 33959_._342_._peg_._116 or 33959_._342_._peg_._1259 or 33959_._342_._peg_._1260 or 33959_._342_._peg_._1315 or 33959_._342_._peg_._1474) | -
oligopeptide-transporting ATPase | H2O [cytosol] + ATP [cytosol] + Ala-Gln [extracellular] → ADP [cytosol] + Phosphate [cytosol] + H+ [cytosol] + Ala-Gln [cytosol] | several | 3.6.3.23, 3.A.1.5.- | (33959_._342_._peg_._121 or 33959_._342_._peg_._1263) or (33959_._342_._peg_._118 or 33959_._342_._peg_._1261) or (33959_._342_._peg_._119 or 33959_._342_._peg_._120 or 33959_._342_._peg_._1264) or (33959_._342_._peg_._115 or 33959_._342_._peg_._116 or 33959_._342_._peg_._1259 or 33959_._342_._peg_._1260 or 33959_._342_._peg_._1315 or 33959_._342_._peg_._1474) | -
Uracil permease | H+ [extracellular] + Uracil [extracellular] ⇌ H+ [cytosol] + Uracil [cytosol] | several | 2.A.40.-.- | 33959_._342_._peg_._485 | -
Dipeptide transport via ABC system (met-ala) | H2O [cytosol] + ATP [cytosol] + met-L-ala-L [extracellular] → ADP [cytosol] + Phosphate [cytosol] + H+ [cytosol] + met-L-ala-L [cytosol] | several | 3.A.1.5.- | (33959_._342_._peg_._121 or 33959_._342_._peg_._1263) or (33959_._342_._peg_._118 or 33959_._342_._peg_._1261) or (33959_._342_._peg_._119 or 33959_._342_._peg_._120 or 33959_._342_._peg_._1264) or (33959_._342_._peg_._115 or 33959_._342_._peg_._116 or 33959_._342_._peg_._1259 or 33959_._342_._peg_._1260 or 33959_._342_._peg_._1315 or 33959_._342_._peg_._1474) | -
Dipeptide transport via ABC system (gly-asn) | H2O [cytosol] + ATP [cytosol] + gly-asn-L [extracellular] → ADP [cytosol] + Phosphate [cytosol] + H+ [cytosol] + gly-asn-L [cytosol] | several | 3.A.1.5.- | (33959_._342_._peg_._121 or 33959_._342_._peg_._1263) or (33959_._342_._peg_._118 or 33959_._342_._peg_._1261) or (33959_._342_._peg_._119 or 33959_._342_._peg_._120 or 33959_._342_._peg_._1264) or (33959_._342_._peg_._115 or 33959_._342_._peg_._116 or 33959_._342_._peg_._1259 or 33959_._342_._peg_._1260 or 33959_._342_._peg_._1315 or 33959_._342_._peg_._1474) | -
Potassium uptake | K+ [extracellular] ⇌ K+ [cytosol] | several | 1.A.1.-.- | 33959_._342_._peg_._969 | -
oligopeptide-transporting ATPase | H2O [cytosol] + ATP [cytosol] + Ala-His [extracellular] → ADP [cytosol] + Phosphate [cytosol] + H+ [cytosol] + Ala-His [cytosol] | several | 3.6.3.23, 3.A.1.5.- | (33959_._342_._peg_._121 or 33959_._342_._peg_._1263) or (33959_._342_._peg_._118 or 33959_._342_._peg_._1261) or (33959_._342_._peg_._119 or 33959_._342_._peg_._120 or 33959_._342_._peg_._1264) or (33959_._342_._peg_._115 or 33959_._342_._peg_._116 or 33959_._342_._peg_._1259 or 33959_._342_._peg_._1260 or 33959_._342_._peg_._1315 or 33959_._342_._peg_._1474) | -
thiamine transport via ABC system | H2O [cytosol] + ATP [cytosol] + Thiamin [extracellular] → ADP [cytosol] + Phosphate [cytosol] + H+ [cytosol] + Thiamin [cytosol] | several | 7.6.2.p | 33959_._342_._peg_._8 | -
CO2 transporter via diffusion | CO2 [extracellular] ⇌ CO2 [cytosol] | several | - | - | -
putrescine transport via ABC system | H2O [cytosol] + ATP [cytosol] + Putrescine [extracellular] → ADP [cytosol] + Phosphate [cytosol] + H+ [cytosol] + Putrescine [cytosol] | several | 3.6.3.31 | - | -
Heme transport via ABC system | H2O [cytosol] + ATP [cytosol] + Heme [extracellular] → ADP [cytosol] + Phosphate [cytosol] + Heme [cytosol] + H+ [cytosol] | several | - | - | -
chlorideion transport out via diffusion | Cl- [extracellular] → Cl- [cytosol] | several | - | - | -
spermidine transport via ABC system | H2O [cytosol] + ATP [cytosol] + Spermidine [extracellular] → ADP [cytosol] + Phosphate [cytosol] + H+ [cytosol] + Spermidine [cytosol] | several | 3.6.3.31 | - | -
CoA transporter | CoA [extracellular] → CoA [cytosol] | several | - | - | -
M-diaminopimelic acid ABC transport | H2O [cytosol] + ATP [cytosol] + meso-2,6-Diaminopimelate [extracellular] → ADP [cytosol] + Phosphate [cytosol] + H+ [cytosol] + meso-2,6-Diaminopimelate [cytosol] | several | 7.4.2.- | - | -
folate transport via proton simport | H+ [extracellular] + Folate [extracellular] → H+ [cytosol] + Folate [cytosol] | several | - | - | -
ARGt2 | L-Arginine [extracellular] + H+ [extracellular] → L-Arginine [cytosol] + H+ [cytosol] | several | - | - | -
L-valine transport in via proton symport | H+ [extracellular] + L-Valine [extracellular] → H+ [cytosol] + L-Valine [cytosol] | several | - | - | -
calcium transport in/out via proton antiporter | Ca2+ [extracellular] + H+ [cytosol] → Ca2+ [cytosol] + H+ [extracellular] | several | 2.A.19.-.- | - | -
NADP transporter | NADP [extracellular] → NADP [cytosol] | several | - | - | -
Dephospho-CoA transporter | 2 H+ [extracellular] + Dephospho-CoA [extracellular] → 2 H+ [cytosol] + Dephospho-CoA [cytosol] | several | - | - | -
Octadecanoate transport via proton symport | H+ [extracellular] + ocdca [extracellular] → H+ [cytosol] + ocdca [cytosol] | several | - | - | -
Branched chain amino acid:H+ symporter (Isoleucine) | H+ [extracellular] + L-Isoleucine [extracellular] → H+ [cytosol] + L-Isoleucine [cytosol] | several | - | - | -
sulfate transport in via proton symport | Sulfate [extracellular] + H+ [extracellular] → Sulfate [cytosol] + H+ [cytosol] | several | 2.A.53.-.- | - | -
L-tryptophan transport in via proton symport | L-Tryptophan [extracellular] + H+ [extracellular] → L-Tryptophan [cytosol] + H+ [cytosol] | several | 2.A.3.1.- | - | -
Menaquinone transport | Menaquinone 7 [extracellular] → Menaquinone 7 [cytosol] | several | - | - | -
ATP phosphohydrolase (polar-amino-acid-importing) | H2O [cytosol] + ATP [cytosol] + L-Lysine [extracellular] → ADP [cytosol] + Phosphate [cytosol] + L-Lysine [cytosol] + H+ [cytosol] | several | 3.6.3.21 | - | -
Copper transport via ABC system | H2O [cytosol] + ATP [cytosol] + Cu2+ [extracellular] → ADP [cytosol] + Phosphate [cytosol] + Cu2+ [cytosol] + H+ [cytosol] | several | - | 33959_._342_._peg_._1141 or 33959_._342_._peg_._1651 | -
Copper-transporting ATPase | H2O [cytosol] + ATP [cytosol] + Cu2+ [cytosol] → ADP [cytosol] + Phosphate [cytosol] + Cu2+ [extracellular] + H+ [cytosol] | several | 3.6.3.-, 3.6.3.4, 3.A.3.-.- | 33959_._342_._peg_._1141 or 33959_._342_._peg_._1651 | -
Mg2+-importing ATPase | H2O [cytosol] + ATP [cytosol] + Mg [extracellular] → ADP [cytosol] + Phosphate [cytosol] + H+ [cytosol] + Mg [cytosol] | several | 3.6.3.2, 7.2.2.m | - | -
magnesium transport in/out via permease (no H+) | Mg [cytosol] ⇌ Mg [extracellular] | several | 1.A.35.-.- | 33959_._342_._peg_._368 | -

Genes: 33959_._342_._peg_._1113, 33959_._342_._peg_._1193, 33959_._342_._peg_._1195, 33959_._342_._peg_._1141, 33959_._342_._peg_._1651, 33959_._342_._peg_._42, 33959_._342_._peg_._690, 33959_._342_._peg_._121, 33959_._342_._peg_._1263, 33959_._342_._peg_._118, 33959_._342_._peg_._1261, 33959_._342_._peg_._119, 33959_._342_._peg_._120, 33959_._342_._peg_._1264, 33959_._342_._peg_._115, 33959_._342_._peg_._116, 33959_._342_._peg_._1259, 33959_._342_._peg_._1260, 33959_._342_._peg_._1315, 33959_._342_._peg_._1474, 33959_._342_._peg_._1557, 33959_._342_._peg_._708, 33959_._342_._peg_._194, 33959_._342_._peg_._1528, 33959_._342_._peg_._1394, 33959_._342_._peg_._1358, 33959_._342_._peg_._1360, 33959_._342_._peg_._1361, 33959_._342_._peg_._1362, 33959_._342_._peg_._1363, 33959_._342_._peg_._1364, 33959_._342_._peg_._1114, 33959_._342_._peg_._1522, 33959_._342_._peg_._1582, 33959_._342_._peg_._1108, 33959_._342_._peg_._278, 33959_._342_._peg_._277, 33959_._342_._peg_._279, 33959_._342_._peg_._319, 33959_._342_._peg_._1333, 33959_._342_._peg_._1334, 33959_._342_._peg_._492, 33959_._342_._peg_._491, 33959_._342_._peg_._169, 33959_._342_._peg_._1439, 33959_._342_._peg_._1596, 33959_._342_._peg_._455, 33959_._342_._peg_._459, 33959_._342_._peg_._1597, 33959_._342_._peg_._1598, 33959_._342_._peg_._1097, 33959_._342_._peg_._573, 33959_._342_._peg_._368, 33959_._342_._peg_._816, 33959_._342_._peg_._752, 33959_._342_._peg_._1130, 33959_._342_._peg_._1132, 33959_._342_._peg_._1133, 33959_._342_._peg_._347, 33959_._342_._peg_._485, 33959_._342_._peg_._969, 33959_._342_._peg_._8, 33959_._342_._peg_._129, 33959_._342_._peg_._1342, 33959_._342_._peg_._137, 33959_._342_._peg_._1452, 33959_._342_._peg_._1569, 33959_._342_._peg_._134, 33959_._342_._peg_._1451, 33959_._342_._peg_._136, 33959_._342_._peg_._1453